Path2Models BMID000000141192: D-Alanine metabolism
Organism: Lactobacillus casei (strain Zhang)
3 reactions and 4 genes.
The model assigns no subsystems; reactions are grouped by the KEGG pathway of their KEGG reaction, so a group may be only a fragment of its pathway. Arrows are two-way because the pipeline did not curate directions.

- H(+) + D-alanyl-D-alanine + ADP + phosphate <=> 2 D-alanine zwitterion + ATP in the intracellular. D-alanine:D-alanine ligase (ADP-forming) (EC 6.3.2.4), encoded by LCAZH_0156.
- D-alanine zwitterion <=> L-alanine zwitterion in the intracellular. alanine racemase (EC 5.1.1.1), encoded by LCAZH_2523.
- H(+) + diphosphate(3-) + AMP + O-D-alanyl-poly(ribitol phosphate) <=> D-alanine zwitterion + poly(ribitol phosphate) + ATP in the intracellular. D-Alanine:poly(ribitol phosphate) ligase (AMP-forming) (EC 6.1.1.13), encoded by LCAZH_0737 or LCAZH_0739.